Purine metabolism in Loigolactobacillus coryniformis subsp. torquens DSM 20004 = KCTC 3535
Subsystem of 1423822.8 (Tjmoutinho/Lactobacillus), a genome-scale metabolic model of Loigolactobacillus coryniformis subsp. torquens DSM 20004 = KCTC 3535. It holds 43 reactions and 40 genes.
The model file names no subsystems; reactions are grouped by the subsystem or pathway that their identifiers have in BiGG, VMH, KEGG or MetaCyc, so a group may be only a fragment of its pathway.

- H2O + ATP => ADP + Phosphate + H+ in the cytosol. ATP phosphohydrolase (protein-secreting) (EC 3.6.1.15, 3.6.1.3, 3.6.1.5), encoded by 1423822_._8_._peg_._615 or 1423822_._8_._peg_._948.
- H2O + Guanosine 3',5'-bis(diphosphate) => PPi + GDP in the cytosol. guanosine-3',5'-bis(diphosphate) 3'-diphosphohydrolase (EC 3.1.7.2), encoded by 1423822_._8_._peg_._1535.
- ATP + AMP + H+ <=> 2 ADP in the cytosol. ATP:AMP phosphotransferase (EC 2.7.4.3), encoded by 1423822_._8_._peg_._716.
- GTP + trdrd => H2O + dGTP + trdox in the cytosol. 2'-Deoxyguanosine 5'-triphosphate:oxydized-thioredoxin 2'-oxidoreductase (EC 1.17.4.2), encoded by 1423822_._8_._peg_._1108.
- ATP + Deoxyguanosine <=> ADP + H+ + dGMP in the cytosol. ATP:deoxyguanosine 5'-phosphotransferase (EC 2.7.1.113), encoded by ((1423822_._8_._peg_._1236 or 1423822_._8_._peg_._2126) and (1423822_._8_._peg_._1236 or 1423822_._8_._peg_._2126)) or (1423822_._8_._peg_._1236 or 1423822_._8_._peg_._2126).
- ATP + H+ + dGMP <=> ADP + dGDP in the cytosol. ATP:(d)GMP phosphotransferase (EC 2.7.4.12, 2.7.4.8), encoded by 1423822_._8_._peg_._1801 or 1423822_._8_._peg_._1801.
- H2O + Adenosine <=> D-Ribose + Adenine in the cytosol. Adenosine ribohydrolase (EC 3.2.2.1, 3.2.2.7, 3.2.2.8), encoded by 1423822_._8_._peg_._2000.
- H2O + Xanthosine <=> D-Ribose + XAN in the cytosol. Xanthosine ribohydrolase (EC 3.2.2.1, 3.2.2.8), encoded by 1423822_._8_._peg_._2000.
- H2O + Inosine <=> D-Ribose + HYXN in the cytosol. Inosine ribohydrolase (EC 3.2.2.1, 3.2.2.2, 3.2.2.8), encoded by 1423822_._8_._peg_._2000.
- H2O + Guanosine <=> D-Ribose + Guanine in the cytosol. Guanosine ribohydrolase (EC 3.2.2.1, 3.2.2.8), encoded by 1423822_._8_._peg_._2000.
- PRPP + Guanine => PPi + H+ + GMP in the cytosol. GMP:diphosphate 5-phospho-alpha-D-ribosyltransferase (EC 2.4.2.22, 2.4.2.7, 2.4.2.8), encoded by 1423822_._8_._peg_._601.
- NADPH + 2 H+ + GMP => NADP + NH3 + IMP in the cytosol. inosine-5'-phosphate:NADP+ oxidoreductase (aminating) (EC 1.6.6.8, 1.7.1.7), encoded by 1423822_._8_._peg_._2104.
- GTP + L-Aspartate + IMP => Phosphate + GDP + 2 H+ + Adenylosuccinate in the cytosol. IMP:L-aspartate ligase (GDP-forming) (EC 6.3.4.4), encoded by 1423822_._8_._peg_._70.
- Adenylosuccinate <=> AMP + Fumarate in the cytosol. N6-(1,2-dicarboxyethyl)AMP AMP-lyase (fumarate-forming) (EC 4.3.2.2), encoded by 1423822_._8_._peg_._2469 or 1423822_._8_._peg_._2469.
- SAICAR <=> H+ + Fumarate + AICAR in the cytosol. 1-(5'-Phosphoribosyl)-5-amino-4-(N-succinocarboxamide)-imidazole AMP-lyase (EC 4.3.2.2), encoded by 1423822_._8_._peg_._2469 or 1423822_._8_._peg_._2469.
- 10-Formyltetrahydrofolate + AICAR <=> Tetrahydrofolate + FAICAR in the cytosol. 10-Formyltetrahydrofolate:5'-phosphoribosyl-5-amino-4-imidazolecarboxamide formyltransferase (EC 2.1.2.3), encoded by 1423822_._8_._peg_._1418 and 1423822_._8_._peg_._1418.
- 10-Formyltetrahydrofolate + GAR <=> H+ + Tetrahydrofolate + N-Formyl-GAR in the cytosol. 10-Formyltetrahydrofolate:5'-phosphoribosylglycinamide formyltransferase (EC 2.1.2.2), encoded by 1423822_._8_._peg_._1417 or 1423822_._8_._peg_._1417.
- H2O + ATP + L-Glutamine + N-Formyl-GAR => ADP + Phosphate + L-Glutamate + H+ + 5'-Phosphoribosylformylglycinamidine in the cytosol. 5'-Phosphoribosylformylglycinamide:L-glutamine amido-ligase (ADP-forming) (EC 6.3.5.3), encoded by 1423822_._8_._peg_._1412 and 1423822_._8_._peg_._1413 and 1423822_._8_._peg_._1414.
- ATP + 5'-Phosphoribosylformylglycinamidine <=> ADP + Phosphate + H+ + AIR in the cytosol. 2-(Formamido)-N1-(5-phosphoribosyl)acetamidine cyclo-ligase (ADP-forming) (EC 6.3.3.1), encoded by 1423822_._8_._peg_._1416 or 1423822_._8_._peg_._1416.
- H2O + IMP <=> FAICAR in the cytosol. IMP 1,2-hydrolase (decyclizing) (EC 2.1.2.3, 3.5.4.10), encoded by 1423822_._8_._peg_._1418 and 1423822_._8_._peg_._1418.
- H2O + NAD + IMP <=> NADH + H+ + XMP in the cytosol. IMP:NAD+ oxidoreductase (EC 1.1.1.205), encoded by 1423822_._8_._peg_._308.
- ATP + H+ + GMP <=> ADP + GDP in the cytosol. ATP:GMP phosphotransferase (EC 2.7.4.8), encoded by 1423822_._8_._peg_._1801 or 1423822_._8_._peg_._1801.
- H2O + H+ + Guanine => NH3 + XAN in the cytosol. Guanine aminohydrolase (EC 3.5.4.3), encoded by 1423822_._8_._peg_._921.
- H2O + NAD + HYXN <=> NADH + H+ + XAN in the cytosol. hypoxanthine:NAD+ oxidoreductase (EC 1.17.1.4), encoded by (1423822_._8_._peg_._903 or 1423822_._8_._peg_._917) or 1423822_._8_._peg_._918 or (1423822_._8_._peg_._903 or 1423822_._8_._peg_._919).
- H2O + NAD + XAN => NADH + H+ + Urate in the cytosol. xanthine:NAD+ oxidoreductase (EC 1.1.1.204, 1.17.1.4), encoded by (1423822_._8_._peg_._903 or 1423822_._8_._peg_._917) and (1423822_._8_._peg_._903 or 1423822_._8_._peg_._919) and 1423822_._8_._peg_._918.
- PRPP + XAN => PPi + H+ + XMP in the cytosol. XMP:pyrophosphate phosphoribosyltransferase (EC 2.4.2.22, 2.4.2.8), encoded by 1423822_._8_._peg_._601 or 1423822_._8_._peg_._2472.
- PRPP + HYXN => PPi + H+ + IMP in the cytosol. IMP:diphosphate phospho-D-ribosyltransferase (EC 2.4.2.8), encoded by 1423822_._8_._peg_._601.
- PRPP + Adenine => PPi + AMP + H+ in the cytosol. AMP:diphosphate phospho-D-ribosyltransferase (EC 2.4.2.7, 2.4.2.8), encoded by 1423822_._8_._peg_._1434.
- H2O + L-Glutamine + PRPP => PPi + L-Glutamate + H+ + 5-Phosphoribosylamine in the cytosol. 5-phosphoribosylamine:diphosphate phospho-alpha-D-ribosyltransferase (glutamate-amidating) (EC 2.4.2.14), encoded by 1423822_._8_._peg_._1415 or 1423822_._8_._peg_._2306.
- ATP + Glycine + 5-Phosphoribosylamine => ADP + Phosphate + H+ + GAR in the cytosol. 5-Phospho-D-ribosylamine:glycine ligase (ADP-forming) (EC 6.3.4.13), encoded by 1423822_._8_._peg_._1419.
- ATP + L-Aspartate + 5'-Phosphoribosyl-4-carboxy-5-aminoimidazole => ADP + Phosphate + H+ + SAICAR in the cytosol. 1-(5-Phosphoribosyl)-5-amino-4-carboxyimidazole:L-aspartate ligase (ADP-forming) (EC 6.3.2.6), encoded by 1423822_._8_._peg_._1411 or 1423822_._8_._peg_._1416.
- H2O + ADPribose => AMP + 2 H+ + ribose-5-phosphate in the cytosol. ADPribose ribophosphohydrolase (EC 3.6.1.-, 3.6.1.13, 3.6.1.21), encoded by 1423822_._8_._peg_._1357.
- ATP + Deoxyadenosine <=> ADP + H+ + dAMP in the cytosol. ATP:deoxyadenosine 5'-phosphotransferase (EC 2.7.1.76), encoded by (1423822_._8_._peg_._1236 or 1423822_._8_._peg_._2126) and (1423822_._8_._peg_._1236 or 1423822_._8_._peg_._2126).
- ATP + H+ + dAMP <=> ADP + dADP in the cytosol. ATP:dAMP phosphotransferase (EC 2.7.4.11, 2.7.4.3), encoded by 1423822_._8_._peg_._716.
- ADP + trdrd => H2O + dADP + trdox in the cytosol. 2'-Deoxyadenosine 5'-diphosphate:oxidized-thioredoxin 2'-oxidoreductase (EC 1.17.4.1), encoded by 1423822_._8_._peg_._1177 and 1423822_._8_._peg_._1178 and 1423822_._8_._peg_._2498.
- ATP + Sulfate <=> PPi + APS in the cytosol. ATP:sulfate adenylyltransferase (EC 2.7.7.4), encoded by 1423822_._8_._peg_._802 or 1423822_._8_._peg_._803.
- ATP + APS <=> ADP + 3-phosphoadenylylsulfate + H+ in the cytosol. ATP:adenylylsulfate 3'-phosphotransferase (EC 2.7.1.25), encoded by 1423822_._8_._peg_._802 or 1423822_._8_._peg_._803.
- ATP + GTP <=> AMP + 2 H+ + Guanosine 5'-triphosphate,3'-diphosphate in the cytosol. ATP:GTP 3'-diphosphotransferase (EC 2.7.6.5), encoded by 1423822_._8_._peg_._1535 or 1423822_._8_._peg_._2115.
- ATP + Adenosine <=> ADP + AMP + H+ in the cytosol. ATP:adenosine 5'-phosphotransferase (EC 2.7.1.20, 2.7.1.74), encoded by 1423822_._8_._peg_._1884.
- GDP + trdrd => H2O + dGDP + trdox in the cytosol. 2'-Deoxyguanosine 5'-diphosphate:oxidized-thioredoxin 2'-oxidoreductase (EC 1.17.4.1), encoded by 1423822_._8_._peg_._1177 and 1423822_._8_._peg_._1178 and 1423822_._8_._peg_._2498.
- H2O + 5-Hydroxyisourate => H+ + 5-Hydroxy-2-oxo-4-ureido-2,5-dihydro-1H-imidazole-5-carboxylate in the cytosol. 5-Hydroxyisourate amidohydrolase (EC 3.5.2.17), encoded by 1423822_._8_._peg_._1639.
- 5-Hydroxy-2-oxo-4-ureido-2,5-dihydro-1H-imidazole-5-carboxylate => CO2 + (R)-Allantoin in the cytosol. rxn04457, no gene assigned.
- ATP + trdrd => H2O + dATP + trdox in the cytosol. 2'-Deoxyadenosine 5'-triphosphate:oxydized-thioredoxin 2'-oxidoreductase (EC 1.17.4.2), encoded by 1423822_._8_._peg_._1108.